137591.34 (emmamglass/ProbioticsAndWomensHealth): Steroid hormone biosynthesis
Organism: Weissella cibaria
7 reactions and 2 genes.
The model file names no subsystems; reactions are grouped by the subsystem or pathway that their identifiers have in BiGG, VMH, KEGG or MetaCyc, so a group may be only a fragment of its pathway.
The model names genes by KEGG entries, such as ooe:OEOE_0242. These are probably homologs, not this organism's own genes.

1. 17beta,20alpha-hydroxysteroid dehydrogenase (rxn36715_c), EC 1.1.1.51, 1.1.1.62
   Estradiol + NAD ⇌ Estrone + NADH + H+  (cytosol)
   Genes: ooe:OEOE_0242

2. 17beta,20alpha-hydroxysteroid dehydrogenase (rxn36714_c), EC 1.1.1.51, 1.1.1.62
   NADP + Estradiol ⇌ NADPH + H+ + Estrone  (cytosol)
   Genes: ooe:OEOE_0242

3. Androst-5-ene-3beta,17beta-diol:NADP+ oxidoreductase (rxn02447_c), EC 1.1.1.51
   Androstenediol + NADP ⇌ DHA + NADPH + H+  (cytosol)
   Genes: ooe:OEOE_0242

4. Androst-5-ene-3beta,17beta-diol:NAD+ oxidoreductase (rxn02446_c), EC 1.1.1.51
   NAD + Androstenediol ⇌ NADH + H+ + DHA  (cytosol)
   Genes: ooe:OEOE_0242

5. 3-Alpha (17-Beta)-Hydroxysteroid Dehydrogenase (Nad+) (rxn31878_c), EC 1.1.1.239, 1.1.1.51, 1.1.1.63
   Testosterone + NAD ⇌ Androstenedione + NADH + H+  (cytosol)
   Genes: ooe:OEOE_0242

6. Testosterone 17-Beta-Dehydrogenase (Nadp+) (rxn33213_c), EC 1.1.1.51, 1.1.1.64
   NADP + Testosterone ⇌ NADPH + H+ + Androstenedione  (cytosol)
   Genes: ooe:OEOE_0242

7. Estrone 3-sulfate sulfohydrolase (rxn02798_c), EC 3.1.6.1, 3.1.6.2
   Estrone 3-sulfate + H2O → Sulfate + H+ + Estrone  (cytosol)
   Genes: vir:X953_15095

Genes: ooe:OEOE_0242, vir:X953_15095